One subsystem of Roseibacterium-elongatum (paromita98/RECONSTRUCTION-OF-GENOME-SCALE-METABOLIC-MODEL), a genome-scale metabolic model of Roseicyclus elongatus: 11 reactions and 7 genes.

1. (3S)-3-carboxy-3-hydroxypropanoyl-CoA glyoxylate-lyase (acetyl-CoA-forming), EC 4.1.3.24
   Malyl-CoA ⇌ Glyoxalate + Acetyl-CoA  (cytosol)
   Genes: NZ_CP004372_1_1438303_1439256 or NZ_CP004372_1_2181912_2182844

2. L-erythro-3-Methylmalyl-CoA glyoxylate-lyase (propanoyl-CoA-forming), EC 4.1.3.24
   H+ + Glyoxalate + Propionyl-CoA ⇌ L-erythro-3-Methylmalyl-CoA  (cytosol)
   Genes: NZ_CP004372_1_1438303_1439256 or NZ_CP004372_1_2181912_2182844

3. rxn03440, EC 4.2.1.148
   L-erythro-3-Methylmalyl-CoA ⇌ H2O + Mesaconyl-CoA  (cytosol)
   Genes: NZ_CP004372_1_1665724_1664702

4. (R)-Methylmalonyl-CoA CoA-carbonylmutase, EC 5.4.99.2
   L-methylmalonyl-CoA ⇌ Succinyl-CoA  (cytosol)
   Genes: NZ_CP004372_1_265444_263324

5. Methylmalonyl-CoA epimerase, EC 5.1.99.1
   L-methylmalonyl-CoA ⇌ D-methylmalonyl-CoA  (cytosol)
   Genes: NZ_CP004372_1_72079_71678

6. acyl-CoA oxidase (octadecanoyl-CoA), peroxisomal, EC 1.3.3.6
   H+ + O2 + strcoa → H2O2 + (2E)-Octadecenoyl-CoA  (cytosol)
   Genes: NZ_CP004372_1_2206599_2205436

7. acyl-CoA oxidase (hexadecanoyl-CoA), peroxisomal, EC 1.3.3.6
   O2 + Palmitoyl-CoA → H2O2 + (2E)-Hexadecenoyl-CoA  (cytosol)
   Genes: NZ_CP004372_1_2206599_2205436

8. acyl-CoA oxidase, EC 1.3.3.6
   O2 + Myristoyl-CoA → H2O2 + (2E)-Tetradecenoyl-CoA  (cytosol)
   Genes: NZ_CP004372_1_2206599_2205436

9. acyl-CoA oxidase (dodecanoyl-CoA), peroxisomal, EC 1.3.3.6
   O2 + Lauroyl-CoA → H2O2 + (2E)-Dodecenoyl-CoA  (cytosol)
   Genes: NZ_CP004372_1_2206599_2205436

10. acyl-CoA oxidase (decanoyl-CoA), peroxisomal, EC 1.3.3.6
   O2 + Decanoyl-CoA → H2O2 + (2E)-Decenoyl-CoA  (cytosol)
   Genes: NZ_CP004372_1_2206599_2205436

11. ethylmalonyl-CoA:NADP+ oxidoreductase (decarboxylating), EC 1.3.1.85
   5 H+ + CO2 + NADPH + Crotonyl-CoA → NADP + Ethylmalonyl-CoA  (cytosol)
   Genes: NZ_CP004372_1_1651761_1650472

Subsystem: crotonyl-CoA/ethylmalonyl-CoA/hydroxybutyryl-CoA cycle (engineered)